AGORA2 Streptococcus agalactiae CCUG 37736: Drug metabolism
Organism: Streptococcus agalactiae CCUG 37736
174 reactions and 3 genes.

1. 1-hydroxy S-ibuprofen beta-glucuronidase (1HIBUP_S_GLCAASE)
   1-hydroxy S-ibuprofen-glucuronide + Water → 1-hydroxy S-ibuprofen + D-glucuronate + proton  (cytosol)
   Genes: 1105258.3.1506_56.peg

2. 1-OH-midazolam-glucuronide beta-glucuronidase (1HMDGLUC_GLCAASE)
   1-OH-midazolam-glucuronide + Water → 1-OH-midazolam + D-glucuronate  (cytosol)
   Genes: 1105258.3.1506_56.peg

3. 2-hydroxy-atorvastatin-acyl-glucuronide beta-glucuronidase (2HATVACIDGLUC_GLCAASE)
   2-hydroxy-atorvastatin-acyl-glucuronide + Water → 2-hydroxy-atorvastatin-acid / ortho-hydroxy-atorvastatin acid + D-glucuronate + proton  (cytosol)
   Genes: 1105258.3.1506_56.peg

4. 2-hydroxy-atorvastatin-lactone-glucuronide beta-glucuronidase (2HATVLACGLUC_GLCAASE)
   2-hydroxy-atorvastatin-lactone-glucuronide + Water → 2-hydroxy-atorvastatin-lactone / ortho-hydroxy-atorvastatin lactone + D-glucuronate  (cytosol)
   Genes: 1105258.3.1506_56.peg

5. 2-hydroxy-S-ibuprofen beta-glucuronidase (2HIBUP_S_GLCAASE)
   2-hydroxy S-ibuprofen-glucuronide + Water → 2-hydroxy-S-ibuprofen + D-glucuronate + proton  (cytosol)
   Genes: 1105258.3.1506_56.peg

6. 2-Hydroxy Carbamazepine Glucuronide beta-glucuronidase (2OH_CBZ_GLC_GLCAASE)
   2-Hydroxy Carbamazepine Glucuronide + Water → 2-Hydroxycarbamazepine + D-glucuronate  (cytosol)
   Genes: 1105258.3.1506_56.peg

7. 2-Hydroxymetronidazole Glucuronide beta-glucuronidase (2OH_MTZ_GLC_GLCAASE)
   2-Hydroxymetronidazole Glucuronide + Water → 2-Hydroxymetronidazole + D-glucuronate  (cytosol)
   Genes: 1105258.3.1506_56.peg

8. 3-hydroxy S-ibuprofen beta-glucuronidase (3HIBUP_S_GLCAASE)
   3-hydroxy S-ibuprofen-glucuronide + Water → 3-hydroxy S-ibuprofen + D-glucuronate + proton  (cytosol)
   Genes: 1105258.3.1506_56.peg

9. 3-Hydroxy Carbamazepine Glucuronide beta-glucuronidase (3OH_CBZ_GLC_GLCAASE)
   3-Hydroxy Carbamazepine Glucuronide + Water → 3-Hydroxycarbamazepine + D-glucuronate  (cytosol)
   Genes: 1105258.3.1506_56.peg

10. 3-Hydroxydesloratadine Glucuronide beta-glucuronidase (3OH_DLOR_GLC_GLCAASE)
   3-Hydroxydesloratadine Glucuronide + Water → 3-Hydroxydesloratadine + D-glucuronate  (cytosol)
   Genes: 1105258.3.1506_56.peg

11. 3-Hydroxy N-Desethylamiodarone Glucuronide (3-Hydroxy_MDEA_Glc) (M15) beta-glucuronidase (3OH_MDEA_GLC_GLCAASE)
   3-Hydroxy N-Desethylamiodarone Glucuronide (3-Hydroxy_MDEA_Glc) (M15) + Water → 3-Hydroxy N-Desethylamiodarone (3-Hydroxy_MDEA) (M8) + D-glucuronate  (cytosol)
   Genes: 1105258.3.1506_56.peg

12. 3-Hydroxymorphinan O-Glucuronide beta-glucuronidase (3OH_MXN_GLC_GLCAASE)
   3-Hydroxymorphinan O-Glucuronide + Water → 3-Hydroxymorphinan + D-glucuronate  (cytosol)
   Genes: 1105258.3.1506_56.peg

13. 4-Dehydroxytempol 1-O-Glucuronide beta-glucuronidase (4DH_TPNO_1GLC_GLCAASE)
   4-Dehydroxytempol 1-O-Glucuronide + Water → 4-Dehydroxytempol + D-glucuronate + proton  (cytosol)
   Genes: 1105258.3.1506_56.peg

14. 4-OH-midazolam-glucuronide beta-glucuronidase (4HMDGLUC_GLCAASE)
   4-OH-midazolam-glucuronide + Water → 4-OH-midazolam + D-glucuronate  (cytosol)
   Genes: 1105258.3.1506_56.peg

15. 4-Hydroxydiclofenac Glucuronide beta-glucuronidase (4OH_DCF_GLC_GLCAASE)
   4-Hydroxydiclofenac Glucuronide + Water → 4-Hydroxydiclofenac + D-glucuronate + proton  (cytosol)
   Genes: 1105258.3.1506_56.peg

16. 4-Hydroxybenzyl Ketoprofen Glucuronide beta-glucuronidase (4OH_KP_GLC_GLCAASE)
   4-Hydroxybenzyl Ketoprofen Glucuronide + Water → 4-Hydroxybenzyl Ketoprofen + D-glucuronate + proton  (cytosol)
   Genes: 1105258.3.1506_56.peg

17. 4-Hydroxy Levamisole Glucuronide beta-glucuronidase (4OH_LEVOLE_GLC_GLCAASE)
   4-Hydroxy Levamisole Glucuronide + Water → 4-Hydroxy Levamisole (M1) + D-glucuronate  (cytosol)
   Genes: 1105258.3.1506_56.peg

18. 4-Hydroxymethamphetamine Glucuronide beta-glucuronidase (4OH_METH_GLC_GLCAASE)
   4-Hydroxymethamphetamine Glucuronide + Water → 4-Hydroxymethamphetamine + D-glucuronate + proton  (cytosol)
   Genes: 1105258.3.1506_56.peg

19. 4-Hydroxypropranolol Glucuronide beta-glucuronidase (4OH_PROPL_GLC_GLCAASE)
   4-Hydroxypropranolol Glucuronide + Water → 4-Hydroxypropanolol + D-glucuronate  (cytosol)
   Genes: 1105258.3.1506_56.peg

20. 4-Hydroxy Triazolam Glucuronide beta-glucuronidase (4OH_TRZ_GLC_GLCAASE)
   4-Hydroxy Triazolam Glucuronide + Water → 4-Hydroxytriazolam + D-glucuronate  (cytosol)
   Genes: 1105258.3.1506_56.peg

21. 4-Hydroxyvoriconazole Glucuronide beta-glucuronidase (4OH_VCZ_GLC_GLCAASE)
   4-Hydroxyvoriconazole Glucuronide + Water → 4-Hydroxyvoriconazole + D-glucuronate + proton  (cytosol)
   Genes: 1105258.3.1506_56.peg

22. 5-hydroxy-fluvastatin-glucuronide beta-glucuronidase (5OHFVSGLU_GLCAASE)
   5-hydroxy-fluvastatin-glucuronide + Water → 5-hydroxy-fluvastatin + D-glucuronate  (cytosol)
   Genes: 1105258.3.1506_56.peg

23. 5-Hydroxy-Sulfapyridine-O-Glucuronide beta-glucuronidase (5OH_SULFP_GLC_GLCAASE)
   5-Hydroxy-Sulfapyridine-O-Glucuronide + Water → 5-Hydroxy-Sulfapyridine + D-glucuronate + proton  (cytosol)
   Genes: 1105258.3.1506_56.peg

24. 6-beta-OH-gliclazide-glucuronide beta-glucuronidase (6BHGLZGLC_GLCAASE)
   6-beta-OH-gliclazide-glucuronide + Water → 6-beta-OH-gliclazide + D-glucuronate  (cytosol)
   Genes: 1105258.3.1506_56.peg

25. 6-hydroxy-fluvastatin-glucuronide beta-glucuronidase (6OHFVSGLU_GLCAASE)
   6-hydroxy-fluvastatin-glucuronide + Water → 6-hydroxy-fluvastatin + D-glucuronate  (cytosol)
   Genes: 1105258.3.1506_56.peg

26. 7-beta-OH-gliclazide beta-glucuronidase (7BHGLZ_GLCAASE)
   7-beta-OH-gliclazide-glucuronide + Water → 7-beta-OH-gliclazide + D-glucuronate  (cytosol)
   Genes: 1105258.3.1506_56.peg

27. 7-hydroxy-Efavirenz Glucuronide beta-glucuronidase (7OH_EFV_GLC_GLCAASE)
   7-hydroxy-Efavirenz Glucuronide + Water → 7-hydroxy-Efavirenz + D-glucuronate + proton  (cytosol)
   Genes: 1105258.3.1506_56.peg

28. 8 14-Dihydroxyefavirenz Glucuronide beta-glucuronidase (814DIOH_EFV_GLC_GLCAASE)
   8,14-Dihydroxyefavirenz Glucuronide + Water → 8,14-Dihydroxyefavirenz + D-glucuronate + proton  (cytosol)
   Genes: 1105258.3.1506_56.peg

29. 8-hydroxy-Efavirenz Glucuronide beta-glucuronidase (8OH_EFV_GLC_GLCAASE)
   8-hydroxy-Efavirenz Glucuronide + Water → 8-hydroxy-Efavirenz + D-glucuronate + proton  (cytosol)
   Genes: 1105258.3.1506_56.peg

30. Acetaminophen glucuronide beta-glucuronidase (ACMPGLU_GLCAASE)
   Acetaminophen glucuronide + Water → acetaminophen/ paracetamol + D-glucuronate  (cytosol)
   Genes: 1105258.3.1506_56.peg

31. Acetaminophen Glucuronide beta-glucuronidase (ACMP_GLC_GLCAASE)
   Acetaminophen Glucuronide + Water → acetaminophen/ paracetamol + D-glucuronate  (cytosol)
   Genes: 1105258.3.1506_56.peg

32. Acetyl 4-Aminobenzoylglycine Glucuronide beta-glucuronidase (AC_AMN_B_GLY_GLC_GLCAASE)
   Acetyl 4-Aminobenzoylglycine Glucuronide + Water → Acetyl 4-Aminobenzoylglycine + D-glucuronate  (cytosol)
   Genes: 1105258.3.1506_56.peg

33. 4-Hydroxyalprazolam Glucuronide beta-glucuronidase (ALPZ_4OH_GLC_GLCAASE)
   4-Hydroxyalprazolam Glucuronide + Water → 4-Hydroxyalprazolam + D-glucuronate  (cytosol)
   Genes: 1105258.3.1506_56.peg

34. Alpha-Hydroxyalprazolam Glucuronide beta-glucuronidase (ALPZ_AOH_GLC_GLCAASE)
   Alpha-Hydroxyalprazolam Glucuronide + Water → Alpha-Hydroxyalprazolam + D-glucuronate  (cytosol)
   Genes: 1105258.3.1506_56.peg

35. Desmethylalfentanil Glucuronide (AM14 Glucuronide) beta-glucuronidase (AM14_GLC_GLCAASE)
   Desmethylalfentanil Glucuronide (AM14 Glucuronide) + Water → Desmethylalfentanil (AM14) + D-glucuronate + proton  (cytosol)
   Genes: 1105258.3.1506_56.peg

36. AM1c-glucuronide (cyclosporine) beta-glucuronidase (AM1CGLC_GLCAASE)
   AM1c-glucuronide (cyclosporine) + Water → AM1c (cyclosporine) + D-glucuronate  (cytosol)
   Genes: 1105258.3.1506_56.peg

37. N-(4-Hydroxyphenyl)Propanamide Glucuronide (AM5 Glucuronide) beta-glucuronidase (AM5_GLC_GLCAASE)
   N-(4-Hydroxyphenyl)Propanamide Glucuronide (AM5 Glucuronide) + Water → N-(4-Hydroxyphenyl)Propanamide (AM5) + D-glucuronate + proton  (cytosol)
   Genes: 1105258.3.1506_56.peg

38. Desmethylnoralfentanil Glucuronide (AM6 Glucuronide) beta-glucuronidase (AM6_GLC_GLCAASE)
   Desmethylnoralfentanil Glucuronide (AM6 Glucuronide) + Water → Desmethylnoralfentanil (AM6) + D-glucuronate + proton  (cytosol)
   Genes: 1105258.3.1506_56.peg

39. Carboxylamiodarone Glucuronide (M19) beta-glucuronidase (AMIO_C_GLC_GLCAASE)
   Carboxylamiodarone Glucuronide (M19) + Water → Carboxylamiodarone (M12) + D-glucuronate + proton  (cytosol)
   Genes: 1105258.3.1506_56.peg

40. Amiodarone Glucuronide (M16) beta-glucuronidase (AMIO_GLC_GLCAASE)
   Amiodarone Glucuronide (M16) + Water → Amiodarone + D-glucuronate + proton  (cytosol)
   Genes: 1105258.3.1506_56.peg

41. Amantadine M6 Glucuronide beta-glucuronidase (AMNTD_M6_GLC_GLCAASE)
   Amantadine M6 Glucuronide + Water → Oxidation Product Of M3 M6 + D-glucuronate  (cytosol)
   Genes: 1105258.3.1506_56.peg

42. 4-Aminobenzoylglycine Glucuronide beta-glucuronidase (AMN_B_GLY_GLC_GLCAASE)
   4-Aminobenzoylglycine Glucuronide + Water → 4-Aminobenzoylglycine + D-glucuronate  (cytosol)
   Genes: 1105258.3.1506_56.peg

43. atorvastatin-acyl-glucuronide / G2 beta-glucuronidase (ATVACYLGLUC_GLCAASE)
   atorvastatin-acyl-glucuronide / G2 → atorvastatin-lactone + D-glucuronate  (cytosol)
   Genes: 1105258.3.1506_56.peg

44. atorvastatin-ether-glucuronide -G1 beta-glucuronidase (ATVETHGLUC_GLCAASE)
   atorvastatin-ether-glucuronide -G1 + 2 Water → atorvastatin-acid + 2 D-glucuronate  (cytosol)
   Genes: 1105258.3.1506_56.peg

45. atorvastatin-lactone-ether-glucuronide / G3 beta-glucuronidase (ATVLACGLUC_GLCAASE)
   atorvastatin-lactone-ether-glucuronide / G3 + Water → atorvastatin-lactone + D-glucuronate  (cytosol)
   Genes: 1105258.3.1506_56.peg

46. Bis-(P-Hydroxy-Phenyl)-Pyridyl-2-Methane Glucuronide beta-glucuronidase (BHPM_GLC_GLCAASE)
   Bis-(P-Hydroxy-Phenyl)-Pyridyl-2-Methane Glucuronide + Water → (Bis-(P-Hydroxyphenyl)-Pyridyl-2-Methane + D-glucuronate + proton  (cytosol)
   Genes: 1105258.3.1506_56.peg

47. BILR M10 beta-glucuronidase (BILR_M10_GLCAASE)
   BILR M10 + Water → BILR 355 + D-glucuronate + proton  (cytosol)
   Genes: 1105258.3.1506_56.peg

48. BILR M12 beta-glucuronidase (BILR_M12_GLCAASE)
   BILR M12 + Water → BILR M7 + D-glucuronate + proton  (cytosol)
   Genes: 1105258.3.1506_56.peg

49. BILR M15 beta-glucuronidase (BILR_M15_GLCAASE)
   BILR M15 + Water → BILR M14 + D-glucuronate + proton  (cytosol)
   Genes: 1105258.3.1506_56.peg

50. BILR M16 beta-glucuronidase (BILR_M16_GLCAASE)
   BILR M16 + Water → BILR 355 + D-glucuronate + proton  (cytosol)
   Genes: 1105258.3.1506_56.peg

51. Bosentan Glucuronide beta-glucuronidase (BSN_GLC_GLCAASE)
   Bosentan Glucuronide + Water → Bosentan + D-glucuronate + proton  (cytosol)
   Genes: 1105258.3.1506_56.peg

52. Benzoic Acid Glucuronide beta-glucuronidase (BZ_GLC_GLCAASE)
   Benzoic Acid Glucuronide + Water → benzoate + D-glucuronate + proton  (cytosol)
   Genes: 1105258.3.1506_56.peg

53. S-carboxy ibuprofen beta-glucuronidase (CARIBUP_S_GLCAASE)
   S-carboxy ibuprofen glucuronide + Water → S-carboxy ibuprofen + D-glucuronate + proton  (cytosol)
   Genes: 1105258.3.1506_56.peg

54. Carbamazepine Glucuronide beta-glucuronidase (CBZ_GLC_GLCAASE)
   Carbamazepine Glucuronide + Water → Carbamazepine + D-glucuronate  (cytosol)
   Genes: 1105258.3.1506_56.peg

55. CD6168 Glucuronide beta-glucuronidase (CD6168_GLC_GLCAASE)
   CD6168 Glucuronide + Water → CD6168 + D-glucuronate + 2 proton  (cytosol)
   Genes: 1105258.3.1506_56.peg

56. Chloramphenicol 3-Glucuronide beta-glucuronidase (CHLPHNCL_GLC_GLCAASE)
   Chloramphenicol 3-Glucuronide + Water → Chloramphenicol + D-glucuronate  (cytosol)
   Genes: 1105258.3.1506_56.peg

57. Chloramphenicol Microbiota nitroreduction (CAP_NR)
   Chloramphenicol + proton + Nicotinamide adenine dinucleotide phosphate - reduced ⇌ Water + Nicotinamide adenine dinucleotide phosphate + Nitrosochloramphenicol  (cytosol)
   Genes: 1105258.3.146.peg

58. Carboxycelecoxib Glucuronide beta-glucuronidase (CLCXB_C_GLC_GLCAASE)
   Carboxycelecoxib Glucuronide + Water → Carboxycelecoxib + D-glucuronate + proton  (cytosol)
   Genes: 1105258.3.1506_56.peg

59. Celecoxib Glucuronide beta-glucuronidase (CLCXB_GLC_GLCAASE)
   Celecoxib Glucuronide + Water → Celecoxib + D-glucuronate  (cytosol)
   Genes: 1105258.3.1506_56.peg

60. Clopidogrel Acyl-Beta-D-Glucuronide beta-glucuronidase (CLOBI_GLC_GLCAASE)
   Clopidogrel Acyl-Beta-D-Glucuronide + Water → Clopidogrel Carboxylic Acid + D-glucuronate  (cytosol)
   Genes: 1105258.3.1506_56.peg

61. cerivastatin-M1-glucuronide beta-glucuronidase (CVM1GLUC_GLCAASE)
   cerivastatin-M1-glucuronide + Water → cerivastatin-M1 + D-glucuronate  (cytosol)
   Genes: 1105258.3.1506_56.peg

62. cerivastatin-M23-glucuronide beta-glucuronidase (CVM23GLUC_GLCAASE)
   cerivastatin-M23-glucuronide + Water → cerivastatin-M23 + D-glucuronate  (cytosol)
   Genes: 1105258.3.1506_56.peg

63. Clonazepam Microbiota nitroreduction (CZP_NR)
   Clonazepam + 3 proton + 3 Nicotinamide adenine dinucleotide phosphate - reduced ⇌ 7-Aminoclonazepam + 2 Water + 3 Nicotinamide adenine dinucleotide phosphate  (cytosol)
   Genes: 1105258.3.146.peg

64. Deaminated Amiodarone Glucuronide (M14) beta-glucuronidase (DAA_GLC_GLCAASE)
   Deaminated Amiodarone Glucuronide (M14) + Water → Deaminated Amiodarone (M5) + D-glucuronate  (cytosol)
   Genes: 1105258.3.1506_56.peg

65. Diclofenac Acyl Glucuronide beta-glucuronidase (DCF_GLC_GLCAASE)
   Diclofenac Acyl Glucuronide + Water → Diclofenac + D-glucuronate + proton  (cytosol)
   Genes: 1105258.3.1506_56.peg

66. Di-N-Desethylamiodarone Glucuronide Conjugate (DDEA_Glc) beta-glucuronidase (DDEA_GLC_GLCAASE)
   Di-N-Desethylamiodarone Glucuronide Conjugate (DDEA_Glc) + Water → Di-N-Desethylamiodarone (DDEA) + D-glucuronate  (cytosol)
   Genes: 1105258.3.1506_56.peg

67. Desmethylastemozole Glucuronide beta-glucuronidase (DES_ASTZL_GLC_GLCAASE)
   Desmethylastemozole Glucuronide + Water → Desmethylastemizole + D-glucuronate  (cytosol)
   Genes: 1105258.3.1506_56.peg

68. Cytidine Deaminase (Gemcitabine) (DFDCYTDD)
   Gemcitabine + Water + proton → 2,2-Difluorodeoxyuridine + Ammonium  (cytosol)
   Genes: 1105258.3.760.peg

69. Digoxin 16-Glucuronide beta-glucuronidase (DIGOXIN_GLC_GLCAASE)
   Digoxin 16-Glucuronide + Water → Digoxin + D-glucuronate + proton  (cytosol)
   Genes: 1105258.3.1506_56.peg

70. Deleobuvir Glucuronide beta-glucuronidase (DLB_GLC_GLCAASE)
   Deleobuvir Glucuronide + Water → Deleobuvir + D-glucuronate + 2 proton  (cytosol)
   Genes: 1105258.3.1506_56.peg

71. Donepezil Metabolite M11 beta-glucuronidase (DNPZ_M11_GLCAASE)
   Donepezil Metabolite M11 + Water → 6-O-Desmethyldonepezil + D-glucuronate  (cytosol)
   Genes: 1105258.3.1506_56.peg

72. Donepezil Metabolite M12 beta-glucuronidase (DNPZ_M12_GLCAASE)
   Donepezil Metabolite M12 + Water → 5-O-Desmethyl Donepezil + D-glucuronate  (cytosol)
   Genes: 1105258.3.1506_56.peg

73. Donepezil Metabolite M13 beta-glucuronidase (DNPZ_M13_GLCAASE)
   Donepezil Metabolite M13 + Water → Donepezil Metabolite M9 + D-glucuronate  (cytosol)
   Genes: 1105258.3.1506_56.peg

74. Donepezil Metabolite M14 beta-glucuronidase (DNPZ_M14_GLCAASE)
   Donepezil Metabolite M14 + Water → Donepezil Metabolite M9 + D-glucuronate  (cytosol)
   Genes: 1105258.3.1506_56.peg

75. Etravarine Dihydroxylated Glucuronide beta-glucuronidase (DOH_ETR_GLC_GLCAASE)
   Etravarine Dihydroxylated Glucuronide + Water → Etravarine Dihydroxylated (M4, M5, M6) + D-glucuronate + proton  (cytosol)
   Genes: 1105258.3.1506_56.peg

76. Dihydroxyvoriconazole Glucuronide beta-glucuronidase (DOH_VCZ_GLC_GLCAASE)
   Dihydroxyvoriconazole Glucuronide + Water → Dihydroxyvoriconazole + D-glucuronate + proton  (cytosol)
   Genes: 1105258.3.1506_56.peg

77. Dextrorphan O-Glucuronide beta-glucuronidase (DXO_GLC_GLCAASE)
   Dextrorphan O-Glucuronide + Water → Dextrorphan + D-glucuronate + proton  (cytosol)
   Genes: 1105258.3.1506_56.peg

78. Efavirenz Glucuronide beta-glucuronidase (EFV_GLC_GLCAASE)
   Efavirenz Glucuronide + Water → Efavirenz + D-glucuronate + proton  (cytosol)
   Genes: 1105258.3.1506_56.peg

79. Eltrombopag Glucuronide (M2) beta-glucuronidase (ELTR_GLC_GLCAASE)
   Eltrombopag Glucuronide (M2) + Water → Eltrombopag + D-glucuronate + proton  (cytosol)
   Genes: 1105258.3.1506_56.peg

80. Eltrombopag M4 (Glucuronide Conjugate) beta-glucuronidase (ELTR_M4_GLCAASE)
   Eltrombopag M4 (Glucuronide Conjugate) + Water → D-glucuronate + proton + Sb_Y (Intermediate Of M4)  (cytosol)
   Genes: 1105258.3.1506_56.peg

81. Estradiol-17-glucuronide beta-glucuronidase (ESTRADIOLGLC_GLCAASE)
   17beta-estradiol 3-glucosiduronic acid + Water → Estradiol c + D-glucuronate + proton  (cytosol)
   Genes: 1105258.3.1506_56.peg

82. Estriol-16-glucuronide beta-glucuronidase (ESTRIOLGLC_GLCAASE)
   16-Glucuronide-estriol + Water → Estriol c + D-glucuronate + proton  (cytosol)
   Genes: 1105258.3.1506_56.peg

83. Estrone-3-glucuronide beta-glucuronidase (ESTRONEGLC_GLCAASE)
   estrone 3-glucosiduronic acid + Water → Estrone cytosol + D-glucuronate + proton  (cytosol)
   Genes: 1105258.3.1506_56.peg

84. Ezetimibe Glucuronide beta-glucuronidase (EZTMB_GLC_GLCAASE)
   Ezetimibe Glucuronide + Water → Ezetimibe + D-glucuronate  (cytosol)
   Genes: 1105258.3.1506_56.peg

85. fluvstatin-glucuronide beta-glucuronidase (FVSGLUC_GLCAASE)
   fluvstatin-glucuronide + Water → fluvastatin + D-glucuronate  (cytosol)
   Genes: 1105258.3.1506_56.peg

86. des-isopropyl-dihydro-fluvastatin-tetranor-glucuronide beta-glucuronidase (FVSTETGLU_GLCAASE)
   des-isopropyl-dihydro-fluvastatin-tetranor-glucuronide + Water → des-isopropyl-dihydro-fluvastatin-tetranor + D-glucuronate  (cytosol)
   Genes: 1105258.3.1506_56.peg

87. Galantamine Glucuronide beta-glucuronidase (GLTMN_GLC_GLCAASE)
   Galantamine Glucuronide + Water → D-glucuronate + Galantamine  (cytosol)
   Genes: 1105258.3.1506_56.peg

88. Gemfibrozil 1-O-Beta-Glucuronide beta-glucuronidase (GMFL_GLC_GLCAASE)
   Gemfibrozil 1-O-Beta-Glucuronide + Water → D-glucuronate + Gemfibrozil + proton  (cytosol)
   Genes: 1105258.3.1506_56.peg

89. M3 Glucuronide beta-glucuronidase (GMFL_MIII_GLC_GLCAASE)
   M3 Glucuronide + Water → D-glucuronate + Gemfibrozil M3 (Benzoic Acid Metabolite) + proton  (cytosol)
   Genes: 1105258.3.1506_56.peg

90. M2 Glucuronide beta-glucuronidase (GMFL_MII_GLC_GLCAASE)
   M2 Glucuronide + Water → D-glucuronate + Gemfibrozil M2 (Benzyl Alcohol Metabolite) + proton  (cytosol)
   Genes: 1105258.3.1506_56.peg

91. M1 Glucuronide beta-glucuronidase (GMFL_MI_GLC_GLCAASE)
   M1 Glucuronide + Water → D-glucuronate + Gemfibrozil M1 (4-Ring Hydroxylated Metabolite) + proton  (cytosol)
   Genes: 1105258.3.1506_56.peg

92. glucuronide-thiomethyl-acetaminophen conjugate beta-glucuronidase (GTACMP_GLCAASE)
   glucuronide-thiomethyl-acetaminophen conjugate + Water → D-glucuronate + thiomethyl-conjugate-acetaminophen  (cytosol)
   Genes: 1105258.3.1506_56.peg

93. Hesperetin 3 7-Diglucuronide beta-glucuronidase (HST_37_DIGLC_GLCAASE)
   Water + Hesperetin 3,7-Diglucuronide → D-glucuronate + Hesperetin 7-O-Glucuronide (Aglycone Of Hesperidin)  (cytosol)
   Genes: 1105258.3.1506_56.peg

94. Hesperetin 7-O-Glucuronide (Aglycone Of Hesperidin) beta-glucuronidase (HST_7_GLC_GLCAASE)
   Water + Hesperetin 7-O-Glucuronide (Aglycone Of Hesperidin) → D-glucuronate + Hesperetin  (cytosol)
   Genes: 1105258.3.1506_56.peg

95. Hesperetin 3 7-Diglucuronide beta-glucuronidase (HST_37_DIGLC_GLCAASE2)
   Water + Hesperetin 3,7-Diglucuronide → D-glucuronate + Hesperetin 3-O-Glucuronide (Aglycone Of Hesperidin)  (cytosol)
   Genes: 1105258.3.1506_56.peg

96. Hesperetin 3-O-Glucuronide (Aglycone Of Hesperidin) beta-glucuronidase (HST_3_GLC_GLCAASE)
   Water + Hesperetin 3-O-Glucuronide (Aglycone Of Hesperidin) → D-glucuronate + Hesperetin  (cytosol)
   Genes: 1105258.3.1506_56.peg

97. Hesperetin 3-O-Glucuronide 7-Sulfate beta-glucuronidase (HST_3GLC_7S_GLCAASE)
   Water + Hesperetin 3-O-Glucuronide 7-Sulfate → D-glucuronate + proton + Hesperetin 7-O-Sulfate  (cytosol)
   Genes: 1105258.3.1506_56.peg

98. Hesperetin 7-O-Glucuronide 3-Sulfate beta-glucuronidase (HST_7GLC_3S_GLCAASE)
   Water + Hesperetin 7-O-Glucuronide 3-Sulfate → D-glucuronate + proton + Hesperetin 3-O-Sulfate  (cytosol)
   Genes: 1105258.3.1506_56.peg

99. ibuprofen acyl glucuronide beta-glucuronidase (IBUPGLUC_GLCAASE)
   Water + ibuprofen acyl glucuronide → D-glucuronate + proton + ibuprofen-S  (cytosol)
   Genes: 1105258.3.1506_56.peg

100. Indomethacin Glucuronide beta-glucuronidase (IMN_GLC_GLCAASE)
   Water + Indomethacin Glucuronide → D-glucuronate + proton + Indomethacin  (cytosol)
   Genes: 1105258.3.1506_56.peg

101. Indanyl Glucuronide M1 beta-glucuronidase (INV_M1_GLCAASE)
   Water + Indanyl Glucuronide M1 → D-glucuronate + proton + Indinavir  (cytosol)
   Genes: 1105258.3.1506_56.peg

102. Isosorbide 5-Mononitrate 2-Beta-D-Glucuronide beta-glucuronidase (ISOSORBIDE_5MN_GLC_GLCAASE)
   Water + Isosorbide 5-Mononitrate 2-Beta-D-Glucuronide → D-glucuronate + Isosorbide 5-Mononitrate  (cytosol)
   Genes: 1105258.3.1506_56.peg

103. Ketoprofen Glucuronide beta-glucuronidase (KPROFEN_GLC_GLCAASE)
   Water + Ketoprofen Glucuronide → D-glucuronate + proton + Ketoprofen (2-(3-Benzoylphenyl)Propionic Acid)  (cytosol)
   Genes: 1105258.3.1506_56.peg

104. Losartan-N1-glucuronide beta-glucuronidase (LSTN1GLUC_GLCAASE)
   Water + Losartan-N1-glucuronide → D-glucuronate + proton + Losartan  (cytosol)
   Genes: 1105258.3.1506_56.peg

105. Losartan-M4 (glucuronide derivative) beta-glucuronidase (LSTNM4_GLCAASE)
   Water + Losartan-M4 (glucuronide derivative) → D-glucuronate + proton + Losartan-E3174/ losartan-M6  (cytosol)
   Genes: 1105258.3.1506_56.peg

106. Losartan-N2-glucuronide / Losartan-M7 beta-glucuronidase (LSTNM7_GLCAASE)
   Water + Losartan-N2-glucuronide / Losartan-M7 → D-glucuronate + proton + Losartan  (cytosol)
   Genes: 1105258.3.1506_56.peg

107. Midazolam-glucuronide beta-glucuronidase (MDZGLC_GLCAASE)
   Water + Midazolam-Glucuronide → D-glucuronate + proton + Midazolam  (cytosol)
   Genes: 1105258.3.1506_56.peg

108. Midazolam Glucuronide beta-glucuronidase (MDZ_GLC_GLCAASE)
   Water + Midazolam Glucuronide → D-glucuronate + Midazolam  (cytosol)
   Genes: 1105258.3.1506_56.peg

109. Misonidazole Glucuronide beta-glucuronidase (MISO_GLC_GLCAASE)
   Water + Misonidazole Glucuronide → D-glucuronate + Misonidazole  (cytosol)
   Genes: 1105258.3.1506_56.peg

110. Morphine 3-Glucuronide beta-glucuronidase (MRPHN_3GLC_GLCAASE)
   Water + Morphine 3-Glucuronide → D-glucuronate + proton + Morphine  (cytosol)
   Genes: 1105258.3.1506_56.peg

111. Morphine 6-Glucuronide beta-glucuronidase (MRPHN_6GLC_GLCAASE)
   Water + Morphine 6-Glucuronide → D-glucuronate + proton + Morphine  (cytosol)
   Genes: 1105258.3.1506_56.peg

112. Metronidazole Beta-D-Glucuronide beta-glucuronidase (MTZ_GLC_GLCAASE)
   Water + Metronidazole Beta-D-Glucuronide → D-glucuronate + Metronidazole  (cytosol)
   Genes: 1105258.3.1506_56.peg

113. Nisoldipine (M5) Glucuronide beta-glucuronidase (NSLDP_M5_GLC_GLCAASE)
   Water + Nisoldipine (M5) Glucuronide → D-glucuronate + proton + Nisoldipine (M5)  (cytosol)
   Genes: 1105258.3.1506_56.peg

114. Norverapamil Glucuronide beta-glucuronidase (NVERP_GLC_GLCAASE)
   Water + proton + Norverapamil Glucuronide → D-glucuronate + Norverapamil  (cytosol)
   Genes: 1105258.3.1506_56.peg

115. Nitrazepam Microbiota nitroreduction (NZP_NR)
   3 proton + 3 Nicotinamide adenine dinucleotide phosphate - reduced + Nitrazepam, Benzalin, Neozepam ⇌ 7-Amino Nitrozepam + 2 Water + 3 Nicotinamide adenine dinucleotide phosphate  (cytosol)
   Genes: 1105258.3.146.peg

116. N-Hydroxylated Phenacetin Glucuronide beta-glucuronidase (N_OH_PHTN_GLC_GLCAASE)
   N-Hydroxylated Phenacetin Glucuronide + Water → N-Hydroxylated Phenacetin + D-glucuronate  (cytosol)
   Genes: 1105258.3.1506_56.peg

117. O-Desmethylepigalantamine Glucuronide beta-glucuronidase (ODSM_EGLTMN_GLC_GLCAASE)
   Water + O-Desmethylepigalantamine Glucuronide → D-glucuronate + O-Desmethylepigalantamine  (cytosol)
   Genes: 1105258.3.1506_56.peg

118. O-Desmethylgalantamine Glucuronide beta-glucuronidase (ODSM_GLTMN_GLC_GLCAASE)
   Water + O-Desmethylgalantamine Glucuronide → D-glucuronate + O-Desmethylgalantamine  (cytosol)
   Genes: 1105258.3.1506_56.peg

119. Etravarine Monohydroxylated Glucuronide (M7) beta-glucuronidase (OH_ETR_GLC_GLCAASE)
   Water + Etravarine Monohydroxylated Glucuronide (M7) → D-glucuronate + proton + Etravarine Monohydroxylated (M1, M2, M3)  (cytosol)
   Genes: 1105258.3.1506_56.peg

120. Phenobarbital O-Glucuronide beta-glucuronidase (OH_PBL_GLC_GLCAASE)
   Water + Phenobarbital O-Glucuronide → D-glucuronate + P-Hydroxyphenobarbital  (cytosol)
   Genes: 1105258.3.1506_56.peg

121. 3-(3-Hydroxyphenyl)Propionate Glucuronide beta-glucuronidase (PHPPA_GLC_GLCAASE)
   Water + 3-(3-Hydroxyphenyl)Propionate Glucuronide → D-glucuronate + p-hydroxyphenylpropionic acid  (cytosol)
   Genes: 1105258.3.1506_56.peg

122. Phenacetin Glucuronide beta-glucuronidase (PHTN_GLC_GLCAASE)
   Water + Phenacetin Glucuronide → N-Hydroxylated Phenacetin + D-glucuronate  (cytosol)
   Genes: 1105258.3.1506_56.peg

123. Probenecid Acyl Beta-D-Glucuronide beta-glucuronidase (PROB_GLC_GLCAASE)
   Water + Probenecid Acyl Beta-D-Glucuronide → D-glucuronate + proton + Probenecid  (cytosol)
   Genes: 1105258.3.1506_56.peg

124. Prontosil Glucuronide beta-glucuronidase (PRONT_GLC_GLCAASE)
   Water + Prontosil Glucuronide → D-glucuronate + Prontosil  (cytosol)
   Genes: 1105258.3.1506_56.peg

125. Propranolol Glucuronide beta-glucuronidase (PROPL_GLC_GLCAASE)
   Water + Propranolol Glucuronide → D-glucuronate + Propranolol  (cytosol)
   Genes: 1105258.3.1506_56.peg

126. Paroxetine Mii Glucuronide beta-glucuronidase (PRX_MII_GLC_GLCAASE)
   Water + Paroxetine Mii Glucuronide → D-glucuronate + proton + Paroxetine Mii  (cytosol)
   Genes: 1105258.3.1506_56.peg

127. Paroxetine Mi Glucuronide beta-glucuronidase (PRX_MI_GLC_GLCAASE)
   Water + Paroxetine Mi Glucuronide → D-glucuronate + proton + Paroxetine Mi  (cytosol)
   Genes: 1105258.3.1506_56.peg

128. pitavastatin-glucuronide beta-glucuronidase (PTVSTGLUC_GLCAASE)
   2 Water + pitavastatin-glucuronide → 2 D-glucuronate + 2 proton + pitavastatin  (cytosol)
   Genes: 1105258.3.1506_56.peg

129. pravastatin glucuronide beta-glucuronidase (PVSGLUC_GLCAASE)
   Water + pravastatin glucuronide → D-glucuronate + pravastatin  (cytosol)
   Genes: 1105258.3.1506_56.peg

130. Lactam N-Glucuronide Of R406 beta-glucuronidase (R406_GLC_GLCAASE)
   Water + Lactam N-Glucuronide Of R406 → D-glucuronate + proton + R406  (cytosol)
   Genes: 1105258.3.1506_56.peg

131. Glucuronide R529 beta-glucuronidase (R529_GLC_GLCAASE)
   Water + Glucuronide R529 → D-glucuronate + proton + R529  (cytosol)
   Genes: 1105258.3.1506_56.peg

132. Regorafenib-glucuronide beta-glucuronidase (REGFNB_GLC_GLCAASE)
   Water + regorafenib-N-ß-glucuronide → D-glucuronate + proton + Regorafenib  (cytosol)
   Genes: 1105258.3.1506_56.peg

133. Repaglinide Acyl-Beta-D-Glucuronide beta-glucuronidase (REP_GLC_GLCAASE)
   Water + Repaglinide Acyl-Beta-D-Glucuronide → D-glucuronate + proton + Repaglinide  (cytosol)
   Genes: 1105258.3.1506_56.peg

134. SKF 104557 Carbamyl Glucuronide beta-glucuronidase (RPN_104557_CB_GLC_GLCAASE)
   Water + SKF 104557 Carbamyl Glucuronide → Carbon dioxide + D-glucuronate + proton + SKF 104557 (N-Despropyl Ropinirole)  (cytosol)
   Genes: 1105258.3.1506_56.peg

135. SKF 96990 Glucuronide beta-glucuronidase (RPN_96990_GLC_GLCAASE)
   Water + SKF 96990 Glucuronide → D-glucuronate + SKF 96990  (cytosol)
   Genes: 1105258.3.1506_56.peg

136. SKF 89124 Glucuronide beta-glucuronidase (RPN_OH_GLC_GLCAASE)
   Water + SKF 89124 Glucuronide → D-glucuronate + Hydroxy Ropinirole  (cytosol)
   Genes: 1105258.3.1506_56.peg

137. rosuvastatin-glucuronide beta-glucuronidase (RSVGLUC_GLCAASE)
   2 Water + rosuvastatin-glucuronide → 2 D-glucuronate + 2 proton + rosuvastatin  (cytosol)
   Genes: 1105258.3.1506_56.peg

138. R-6-Hydroxywarfarin Glucuronate beta-glucuronidase (R_6OH_WARF_GLC_GLCAASE)
   R-6-Hydroxywarfarin Glucuronate + Water → R-6-Hydroxywarfarin + D-glucuronate + 2 proton  (cytosol)
   Genes: 1105258.3.1506_56.peg

139. R-7-Hydroxy Warfarin Glucuronate beta-glucuronidase (R_7OH_WARF_GLC_GLCAASE)
   R-7-Hydroxy Warfarin Glucuronate + Water → R-7-Hydroxywarfarin + D-glucuronate + 2 proton  (cytosol)
   Genes: 1105258.3.1506_56.peg

140. R-8-Hydroxywarfarin Glucuronate beta-glucuronidase (R_8OH_WARF_GLC_GLCAASE)
   R-8-Hydroxywarfarin Glucuronate + Water → R-8-Hydroxywarfarin + D-glucuronate + 2 proton  (cytosol)
   Genes: 1105258.3.1506_56.peg

141. SCH 488128 beta-glucuronidase (SCH_488128_GLCAASE)
   Water + SCH 488128 → Ezetimibe + D-glucuronate  (cytosol)
   Genes: 1105258.3.1506_56.peg

142. SCH 57871 Glucuronide beta-glucuronidase (SCH_57871_GLC_GLCAASE)
   Water + SCH 57871 Glucuronide → D-glucuronate + SCH 57871  (cytosol)
   Genes: 1105258.3.1506_56.peg

143. Nw 1689 Acyl Glucuronide beta-glucuronidase (SFND_1689_GLC_GLCAASE)
   Water + Nw 1689 Acyl Glucuronide → D-glucuronate + proton + Nw 1689 (N-Dealkylated Safinamide)  (cytosol)
   Genes: 1105258.3.1506_56.peg

144. Sulfathiazole Glucuronide beta-glucuronidase (SFTZ_GLC_GLCAASE)
   Water + Sulfathiazole Glucuronide → D-glucuronate + Sulfathiazole  (cytosol)
   Genes: 1105258.3.1506_56.peg

145. simvastatin-acyl-glucuronide beta-glucuronidase (SIMVGLUC_GLCAASE)
   Water + simvastatin-acyl-glucuronide → D-glucuronate + proton + simvastatin dihydroxy acid form  (cytosol)
   Genes: 1105258.3.1506_56.peg

146. 2-Sulfamoylacetylphenol Glucuronide beta-glucuronidase (SMAP_GLC_GLCAASE)
   Water + 2-Sulfamoylacetylphenol Glucuronide → D-glucuronate + proton + 2-Sulfamoylacetylphenol  (cytosol)
   Genes: 1105258.3.1506_56.peg

147. SN38 glucuronide beta-glucuronidase (SN38G_GLCAASE)
   Water + SN38 glucuronide → D-glucuronate + proton + SN-38  (cytosol)
   Genes: 1105258.3.1506_56.peg

148. Sulfinpyrazone Glucuronide beta-glucuronidase (SPZ_GLC_GLCAASE)
   Water + Sulfinpyrazone Glucuronide → D-glucuronate + Sulfinpyrazone  (cytosol)
   Genes: 1105258.3.1506_56.peg

149. Sulfinpyrazone Sulfone Glucuronide beta-glucuronidase (SPZ_SFN_GLC_GLCAASE)
   Water + Sulfinpyrazone Sulfone Glucuronide → D-glucuronate + Sulfinpyrazone Sulfone  (cytosol)
   Genes: 1105258.3.1506_56.peg

150. Sitagliptin M3 (Ether Glucuronide Conjugate Of A Hydroxylated Derivative) beta-glucuronidase (STG_M3_GLCAASE)
   Water + Sitagliptin M3 (Ether Glucuronide Conjugate Of A Hydroxylated Derivative) → D-glucuronate + Sitagliptin  (cytosol)
   Genes: 1105258.3.1506_56.peg

151. Sitagliptin M4 (N-Carbomyl Glucuronide Conjugate) beta-glucuronidase (STG_M4_GLCAASE)
   Water + proton + Sitagliptin M4 (N-Carbomyl Glucuronide Conjugate) → Carbon dioxide + D-glucuronate + Sitagliptin  (cytosol)
   Genes: 1105258.3.1506_56.peg

152. S-4-Hydroxywarfarin Glucuronate beta-glucuronidase (S_4OH_WARF_GLC_GLCAASE)
   S-4-Hydroxywarfarin Glucuronate + Water → S-4-Hydroxywarfarin + D-glucuronate + 2 proton  (cytosol)
   Genes: 1105258.3.1506_56.peg

153. S-6-Hydroxywarfarin Glucuronate beta-glucuronidase (S_6OH_WARF_GLC_GLCAASE)
   S-6-Hydroxywarfarin Glucuronate + Water → S-6-Hydroxywarfarin + D-glucuronate + 2 proton  (cytosol)
   Genes: 1105258.3.1506_56.peg

154. N-(2-Methyl-3-Chlorophenyl)-Anthranilic Acid beta-glucuronidase (TAT_GLCAASE)
   Water + N-(2-Methyl-3-Chlorophenyl)-Anthranilic Acid → D-glucuronate + proton + Tolfenamic Acid  (cytosol)
   Genes: 1105258.3.1506_56.peg

155. Troglitazone Glucuronide beta-glucuronidase (TGZ_GLC_GLCAASE)
   Water + Troglitazone Glucuronide → D-glucuronate + Troglitazone  (cytosol)
   Genes: 1105258.3.1506_56.peg

156. N-(2-Hydroxymethyl-3-Chlorophenyl)-Anthranilic Acid beta-glucuronidase (TLF_A_M1_GLCAASE)
   Water + N-(2-Hydroxymethyl-3-Chlorophenyl)-Anthranilic Acid → D-glucuronate + proton + Tolfenamic Acid 2  (cytosol)
   Genes: 1105258.3.1506_56.peg

157. N-(2-Hydroxymethyl-3-Chloro-4-Hydroxyphenyl)-Anthranilic Acid beta-glucuronidase (TLF_A_M2_GLCAASE)
   Water + N-(2-Hydroxymethyl-3-Chloro-4-Hydroxyphenyl)-Anthranilic Acid → D-glucuronate + proton + Tolfenamic Acid 2A  (cytosol)
   Genes: 1105258.3.1506_56.peg

158. N-(2-Formyl-3-Chlorophenyl) Anthranilic Acid beta-glucuronidase (TLF_A_M3_GLCAASE)
   Water + N-(2-Formyl-3-Chlorophenyl) Anthranilic Acid → D-glucuronate + proton + Tolfenamic Acid 3  (cytosol)
   Genes: 1105258.3.1506_56.peg

159. Tolfenamic Acid M4A beta-glucuronidase (TLF_A_M4A_GLCAASE)
   Water + Tolfenamic Acid M4A → D-glucuronate + proton + Tolfenamic Acid 1A  (cytosol)
   Genes: 1105258.3.1506_56.peg

160. N-(2-Methyl-3- Chloro-4-Hydroxyphenyl)-Anthranilic Acid beta-glucuronidase (TLF_A_M4_GLCAASE)
   Water + N-(2-Methyl-3- Chloro-4-Hydroxyphenyl)-Anthranilic Acid → D-glucuronate + proton + Tolfenamic Acid 1A  (cytosol)
   Genes: 1105258.3.1506_56.peg

161. Tolfenamic Acid M5A beta-glucuronidase (TLF_A_M5A_GLCAASE)
   Water + Tolfenamic Acid M5A → D-glucuronate + Tolfenamic Acid 1B  (cytosol)
   Genes: 1105258.3.1506_56.peg

162. Tolfenamic Acid M5B beta-glucuronidase (TLF_A_M5B_GLCAASE)
   Water + Tolfenamic Acid M5B → D-glucuronate + N-(2-Methyl-3-Chloro-5-Hydroxyphenyl)-Anthranilic Acid  (cytosol)
   Genes: 1105258.3.1506_56.peg

163. N-(2-Methyl-3-Chloro-5-Hydroxyphenyl)-Anthranilic Acid beta-glucuronidase (TLF_A_M5_GLCAASE)
   Water + N-(2-Methyl-3-Chloro-5-Hydroxyphenyl)-Anthranilic Acid → D-glucuronate + proton + Tolfenamic Acid 1B  (cytosol)
   Genes: 1105258.3.1506_56.peg

164. N-(2-Carboxy-3-Chlorophenyl)-Anthranilic Acid beta-glucuronidase (TLF_A_M6_GLCAASE)
   Water + N-(2-Carboxy-3-Chlorophenyl)-Anthranilic Acid → D-glucuronate + proton + Tolfenamic Acid 4  (cytosol)
   Genes: 1105258.3.1506_56.peg

165. N-(2-Methyl-3-Chloro-4-Metoxyphenyl)-Anthranilic Acid beta-glucuronidase (TLF_A_M9_GLCAASE)
   Water + N-(2-Methyl-3-Chloro-4-Metoxyphenyl)-Anthranilic Acid → D-glucuronate + proton + Tolfenamic Acid 1X  (cytosol)
   Genes: 1105258.3.1506_56.peg

166. Telmisartan Glucuronide beta-glucuronidase (TLMS_GLC_GLCAASE)
   Water + Telmisartan Glucuronide → D-glucuronate + proton + Telmisartan  (cytosol)
   Genes: 1105258.3.1506_56.peg

167. Tolcapone N-Acetyl Amino Glucuronide beta-glucuronidase (TOLCP_AC_GLC_GLCAASE)
   Water + Tolcapone N-Acetyl Amino Glucuronide → D-glucuronate + Tolcapone N-Acetyl Amino Metabolite  (cytosol)
   Genes: 1105258.3.1506_56.peg

168. Tolcapone Amine Glucuronide beta-glucuronidase (TOLCP_AM_GLC_GLCAASE)
   Water + Tolcapone Amine Glucuronide → D-glucuronate + Tolcapone Amine Derivative  (cytosol)
   Genes: 1105258.3.1506_56.peg

169. Tolcapone 3-Beta-D-Glucuronide beta-glucuronidase (TOLCP_GLC_GLCAASE)
   Water + Tolcapone 3-Beta-D-Glucuronide → D-glucuronate + Tolcapone  (cytosol)
   Genes: 1105258.3.1506_56.peg

170. Tempol 1-O-Glucuronide And 4-O-Glucoside beta-glucuronidase (TPNO_1GLC_4G_GLCAASE)
   Water + Tempol 1-O-Glucuronide And 4-O-Glucoside → D-glucuronate + proton + Tempol 4-O-Glucoside  (cytosol)
   Genes: 1105258.3.1506_56.peg

171. Tempol 4-O-Glucuronide beta-glucuronidase (TPNO_4GLC_GLCAASE)
   Water + Tempol 4-O-Glucuronide → D-glucuronate + proton + Tempol Hydroxylamine  (cytosol)
   Genes: 1105258.3.1506_56.peg

172. thiomethyl-sulphoxide-acetaminophen-glucuronide beta-glucuronidase (TSACMGLUC_GLCAASE)
   Water + thiomethyl-sulphoxide-acetaminophen-glucuronide → D-glucuronate + thiomethyl-sulphoxide-conjugate-acetaminophen  (cytosol)
   Genes: 1105258.3.1506_56.peg

173. Eltrombopag M3 (Glucuronide Conjugate) beta-glucuronidase (ELTR_M3_GLCAASE)
   2 S-Adenosyl-L-homocysteine + Eltrombopag M3 (Glucuronide Conjugate) + 4 proton + 2 Nicotinamide adenine dinucleotide - reduced → 2 S-Adenosyl-L-methionine + D-glucuronate + 2 Nicotinamide adenine dinucleotide + Sb-611855 (Intermediate Of M3)  (cytosol)
   Genes: 1105258.3.1506_56.peg

174. glucuronide-conjugate of 3-methoxy-acetaminophen beta-glucuronidase (GLC3MEACP_GLCAASE)
   S-Adenosyl-L-methionine + glucuronide-conjugate of 3-methoxy-acetaminophen + Water → 3-methoxy-acetaminophen + S-Adenosyl-L-homocysteine + D-glucuronate + proton  (cytosol)
   Genes: 1105258.3.1506_56.peg